Cardiolipin Biosynthesis CL(14:1(9Z)/16:1(9Z)/16:1(11Z)/20:1(13Z)) (SMP0010332, PW011190)

Organism: Saccharomyces cerevisiae
Category: Metabolite Pathway / Metabolic

Description:
The biosynthesis of cardiolipin (CL) begins in the endoplasmic reticulum. Glycerone phosphate interacts with an NADPH resulting in the release of NADP and glycerol 3-phosphate. Glycerol 3-phosphate reacts with glycerol-3-phosphate O-acyltransferase resulting in the release of 1-acyl-sn-glycerol 3-phosphate (lysophosphatidic acid or LysoPA). The resulting compound reacts with an acyl-CoA via lysophosphatidate acyltransferase, resulting in the release of a phosphatidic acid (PA or 1,2-diacyl-sn-glycerol 3-phosphate). Phosphatidic acid is transported to the mitochondrial outer membrane. Once in, it gets transported into the mitochondrial inner membrane. The phosphatidic acid reacts with cytidine triphosphate through a phosphatidate cytidyltransferase resulting in the release of a CDP-diacylglycerol (CDP-DG). The resulting compound reacts with a glycerol 3-phosphate through a CDP-diacylglycerol-glycerol-3-phosphate 3-phosphatidyltransferase resulting in the release of cytidine monophosphate and phosphatidylglycerophosphate (PGP). PGP reacts with phosphatidylglycerophosphatase GEP4 resulting in the release of phosphatidylglycerol (PG). PG reacts with a CDP-DG through a cardiolipin synthase resulting in the release of CL and cytidine monophosphate. Cardiolipin remodelling begins with the removal of an acyl chain to form 1-monolysocardiolipin (1-MLCL) via the lipase Cld1p. This is followed by the enzyme Taz1p transferring an acyl chain from a phospholipid (e.g. phosphatidylcholine) to reform cardiolipin.

Proteins:
Glycerol-3-phosphate O-acyltransferase 2 (GPT2, P36148); Glycerol-3-phosphate O-acyltransferase 1 (SCT1, P32784); acyl-CoA:lyso-phospholipid acyltransferase (ALE1, Q08548); Probable 1-acyl-sn-glycerol-3-phosphate acyltransferase (SLC1, P33333); Lipase 4 (TGL4, P36165); Lysophosphatidic acid:oleoyl-CoA acyltransferase 1 (LOA1, Q06508); Lipase 5 (TGL5, Q12043); CDP-diacylglycerol--glycerol-3-phosphate 3-phosphatidyltransferase (PGS1, P25578); Phosphatidate cytidylyltransferase, mitochondrial (TAM41, P53230); Phosphatidylglycerophosphatase GEP4, mitochondrial (GEP4, P38812); Protein UPS1, mitochondrial (UPS1, Q05776); Mitochondrial distribution and morphology protein 34 (MDM34, P53083); Phosphatidate cytidylyltransferase (CDS1, P38221); Mitochondrial distribution and morphology protein 35 (MDM35, O60200); Maintenance of mitochondrial morphology protein 1 (MMM1, P41800); Mitochondrial distribution and morphology protein 10 (MDM10, P18409); Mitochondrial distribution and morphology protein 12 (MDM12, Q92328); Cardiolipin synthase (CMP-forming) (CRD1, Q07560); lipase Cldp1 (CENPK1137D_3078, N1P9W4); transacylase Taz1p (CENPK1137D_1833, N1NWI7)

Metabolites:
(2E)-Hexadecenoyl-CoA; 1-MLCL(0:0/16:0/16:0/16:0); 1-palmitoylglycerol 3-phosphate; 2-MLCL(16:0/16:0/16:0/0:0); CDP-DG(14:1(9Z)/16:1(9Z)); CDP-DG(16:1(11Z)/20:1(13Z)); CL(14:1(9Z)/16:1(9Z)/16:1(11Z)/20:1(13Z)); Coenzyme A; Cytidine monophosphate; Cytidine triphosphate; Glycerol 3-phosphate; Glycerone phosphate; Hydrogen Ion; NADP; NADPH; PA(14:1(9Z)/16:1(9Z)); PG(14:1(9Z)/16:1(9Z)); PGP(14:1(9Z)/16:1(9Z)); Palmityl-CoA; Phosphate; Pyrophosphate; Water

Reactions and transport:
1. Hydrogen Ion + Glycerone phosphate + NADPH => NADP + Glycerol 3-phosphate
2. (2E)-Hexadecenoyl-CoA + Glycerol 3-phosphate => Coenzyme A + 1-palmitoylglycerol 3-phosphate; catalyst: Glycerol-3-phosphate O-acyltransferase (GPT2, SCT1)
3. Palmityl-CoA + 1-palmitoylglycerol 3-phosphate => Coenzyme A + PA(14:1(9Z)/16:1(9Z)); catalyst: oleoyl-CoA: lysophosphatidate acyltransferase (LOA1, ALE1, TGL4, SLC1, TGL5)
4. Transport: PA(14:1(9Z)/16:1(9Z)) [Mitochondrial Outer Membrane] => PA(14:1(9Z)/16:1(9Z)) [Inner Membrane]; transporter: Ups1/Mdm35p heterodimer (UPS1, MDM35)
5. Transport: PA(14:1(9Z)/16:1(9Z)) [Endoplasmic Reticulum] => PA(14:1(9Z)/16:1(9Z)) [Mitochondrial Outer Membrane]; transporter: ERMES COMPLEX (MMM1, MDM12, MDM10, MDM34)
6. PA(14:1(9Z)/16:1(9Z)) + Cytidine triphosphate + Hydrogen Ion => CDP-DG(14:1(9Z)/16:1(9Z)) + Pyrophosphate; catalyst: Phosphatidate cytidylyltransferase (CDS1, TAM41); EC 2.7.7.41
7. CDP-DG(14:1(9Z)/16:1(9Z)) + Glycerol 3-phosphate => PGP(14:1(9Z)/16:1(9Z)) + Cytidine monophosphate + Hydrogen Ion; catalyst: CDP-diacylglycerol--glycerol-3-phosphate 3-phosphatidyltransferase (PGS1); EC 2.7.8.5
8. PGP(14:1(9Z)/16:1(9Z)) + Water => PG(14:1(9Z)/16:1(9Z)) + Phosphate; catalyst: Phosphatidylglycerophosphatase GEP4, mitochondrial (GEP4); EC 3.1.3.27
9. PG(14:1(9Z)/16:1(9Z)) + CDP-DG(16:1(11Z)/20:1(13Z)) => Cytidine monophosphate + CL(14:1(9Z)/16:1(9Z)/16:1(11Z)/20:1(13Z)) + Hydrogen Ion; catalyst: Cardiolipin synthase (CMP-forming) (CRD1); EC 2.7.8.41
10. CL(14:1(9Z)/16:1(9Z)/16:1(11Z)/20:1(13Z)) => CL(14:1(9Z)/16:1(9Z)/16:1(11Z)/20:1(13Z)) (the change is not specified)
11. CL(14:1(9Z)/16:1(9Z)/16:1(11Z)/20:1(13Z)) => 1-MLCL(0:0/16:0/16:0/16:0); catalyst: lipase Cldp1 (CENPK1137D_3078)
12. 1-MLCL(0:0/16:0/16:0/16:0) => 2-MLCL(16:0/16:0/16:0/0:0)
13. 2-MLCL(16:0/16:0/16:0/0:0) => 2-MLCL(16:0/16:0/16:0/0:0) (the change is not specified)
14. 2-MLCL(16:0/16:0/16:0/0:0) => CL(14:1(9Z)/16:1(9Z)/16:1(11Z)/20:1(13Z)); catalyst: transacylase Taz1p (CENPK1137D_1833)

References:
PMID 8196651, PMID 7961476, PMID 15210723, PMID 7476212, PMID 8789261, PMID 9169874, PMID 11544256, PMID 8196765, PMID 24374639, PMID 7608137, PMID 1332308, PMID 8972579, PMID 8203164